Pathway: Lysine biosynthesis - Bacillus subtilis subsp. subtilis AG1839
KEGG pathway bsut00300
Organism: Bacillus subtilis subsp. subtilis AG1839 (Prokaryotes > Bacteria > Bacilli > Bacillus)
Genes are placed on KEGG's reference pathway by orthology. The organism may not use every step.
Class: Metabolism > Amino acid metabolism

## Lysine biosynthesis, acetyl-DAP pathway, aspartate => lysine (module M00525, complete in this genome)
1. L-Aspartate => 4-Phospho-L-aspartate. ATP + L-Aspartate <=> ADP + 4-Phospho-L-aspartate (R00480, EC 2.7.2.4). Catalysed by aspartate kinase: yclM (BSUB_00430), dapG (BSUB_01808), lysC (BSUB_03035).
2. 4-Phospho-L-aspartate => L-Aspartate 4-semialdehyde. L-Aspartate 4-semialdehyde + Orthophosphate + NADP+ <=> 4-Phospho-L-aspartate + NADPH + H+ (R02291, EC 1.2.1.11). Catalysed by aspartate-semialdehyde dehydrogenase: asd (BSUB_01807).
3. L-Aspartate 4-semialdehyde => (2S,4S)-4-Hydroxy-2,3,4,5-tetrahydrodipicolinate. L-Aspartate 4-semialdehyde + Pyruvate <=> (2S,4S)-4-Hydroxy-2,3,4,5-tetrahydrodipicolinate + H2O (R10147, EC 4.3.3.7). Catalysed by 4-hydroxy-tetrahydrodipicolinate synthase: dapA (BSUB_01809).
4. (2S,4S)-4-Hydroxy-2,3,4,5-tetrahydrodipicolinate => 2,3,4,5-Tetrahydrodipicolinate. 2,3,4,5-Tetrahydrodipicolinate + NAD+ + H2O <=> (2S,4S)-4-Hydroxy-2,3,4,5-tetrahydrodipicolinate + NADH + H+ (R04198, EC 1.17.1.8). Catalysed by 4-hydroxy-tetrahydrodipicolinate reductase: dapB (BSUB_02416). Alternatively: 2,3,4,5-Tetrahydrodipicolinate + NADP+ + H2O <=> (2S,4S)-4-Hydroxy-2,3,4,5-tetrahydrodipicolinate + NADPH + H+ (R04199, EC 1.17.1.8). Catalysed by 4-hydroxy-tetrahydrodipicolinate reductase: dapB.
5. 2,3,4,5-Tetrahydrodipicolinate => N-Acetyl-L-2-amino-6-oxopimelate. 2,3,4,5-Tetrahydrodipicolinate + Acetyl-CoA + H2O <=> N-Acetyl-L-2-amino-6-oxopimelate + CoA (R04364, EC 2.3.1.89). Catalysed by tetrahydrodipicolinate N-acetyltransferase: dapH (BSUB_01545).
6. N-Acetyl-L-2-amino-6-oxopimelate => N6-Acetyl-LL-2,6-diaminoheptanedioate. N6-Acetyl-LL-2,6-diaminoheptanedioate + 2-Oxoglutarate <=> N-Acetyl-L-2-amino-6-oxopimelate + L-Glutamate (R04467, EC 2.6.1.-). Catalysed by aminotransferase: patA (BSUB_01525).
7. N6-Acetyl-LL-2,6-diaminoheptanedioate <=> LL-2,6-Diaminoheptanedioate. N6-Acetyl-LL-2,6-diaminoheptanedioate + H2O <=> Acetate + LL-2,6-Diaminoheptanedioate (R02733, EC 3.5.1.47). Catalysed by N-acetyldiaminopimelate deacetylase: dapL (BSUB_01546).
8. LL-2,6-Diaminoheptanedioate <=> meso-2,6-Diaminoheptanedioate (R02735, EC 5.1.1.7). Catalysed by diaminopimelate epimerase: dapF (BSUB_03435).
9. meso-2,6-Diaminoheptanedioate => L-Lysine. meso-2,6-Diaminoheptanedioate <=> L-Lysine + CO2 (R00451, EC 4.1.1.20). Catalysed by diaminopimelate decarboxylase: lysA (BSUB_02508).

## Lysine biosynthesis, succinyl-DAP pathway, aspartate => lysine (module M00016, partly present)
1. L-Aspartate => 4-Phospho-L-aspartate. Reaction R00480 (yclM, dapG, lysC), as in step 1 of module M00525.
2. 4-Phospho-L-aspartate => L-Aspartate 4-semialdehyde. Reaction R02291 (asd), as in step 2 of module M00525.
3. L-Aspartate 4-semialdehyde => (2S,4S)-4-Hydroxy-2,3,4,5-tetrahydrodipicolinate. Reaction R10147 (dapA), as in step 3 of module M00525.
4. (2S,4S)-4-Hydroxy-2,3,4,5-tetrahydrodipicolinate => 2,3,4,5-Tetrahydrodipicolinate. Reaction R04198 (dapB), as in step 4 of module M00525. Alternatively: Reaction R04199 (dapB), as in step 4 of module M00525.
5. 2,3,4,5-Tetrahydrodipicolinate => N-Succinyl-2-L-amino-6-oxoheptanedioate. Reaction R04365. No gene is listed for this step.
6. N-Succinyl-2-L-amino-6-oxoheptanedioate <=> N-Succinyl-LL-2,6-diaminoheptanedioate. N-Succinyl-LL-2,6-diaminoheptanedioate + 2-Oxoglutarate <=> N-Succinyl-2-L-amino-6-oxoheptanedioate + L-Glutamate (R04475, EC 2.6.1.17). Catalysed by acetylornithine/N-succinyldiaminopimelate aminotransferase: argD (BSUB_01221).
7. N-Succinyl-LL-2,6-diaminoheptanedioate => LL-2,6-Diaminoheptanedioate. N-Succinyl-LL-2,6-diaminoheptanedioate + H2O <=> Succinate + LL-2,6-Diaminoheptanedioate (R02734, EC 3.5.1.18). Catalysed by succinyl-diaminopimelate desuccinylase: ytjP (BSUB_03189).
8. LL-2,6-Diaminoheptanedioate <=> meso-2,6-Diaminoheptanedioate. Reaction R02735 (dapF), as in step 8 of module M00525.
9. meso-2,6-Diaminoheptanedioate => L-Lysine. Reaction R00451 (lysA), as in step 9 of module M00525.

## Further reactions
- meso-2,6-Diaminoheptanedioate => UDP-N-acetylmuramoyl-L-alanyl-gamma-D-glutamyl-meso-2,6-diaminopimelate. ATP + UDP-N-acetylmuramoyl-L-alanyl-D-glutamate + meso-2,6-Diaminoheptanedioate <=> ADP + Orthophosphate + UDP-N-acetylmuramoyl-L-alanyl-gamma-D-glutamyl-meso-2,6-diaminopimelate (R02788, EC 6.3.2.13). Catalysed by UDP-N-acetylmuramoyl-L-alanyl-D-glutamate--2,6-diaminopimelate ligase: murE (BSUB_01648).
- UDP-N-acetylmuramoyl-L-alanyl-gamma-D-glutamyl-meso-2,6-diaminopimelate => UDP-N-acetylmuramoyl-L-alanyl-D-glutamyl-6-carboxy-L-lysyl-D-alanyl-D-alanine. ATP + UDP-N-acetylmuramoyl-L-alanyl-gamma-D-glutamyl-meso-2,6-diaminopimelate + D-Alanyl-D-alanine <=> ADP + Orthophosphate + UDP-N-acetylmuramoyl-L-alanyl-D-glutamyl-6-carboxy-L-lysyl-D-alanyl-D-alanine (R04617, EC 6.3.2.10). Catalysed by UDP-N-acetylmuramoyl-tripeptide--D-alanyl-D-alanine ligase: murF (BSUB_00500).
- L-Homoserine <=> L-Aspartate 4-semialdehyde. L-Homoserine + NAD+ <=> L-Aspartate 4-semialdehyde + NADH + H+ (R01773, EC 1.1.1.3). Catalysed by homoserine dehydrogenase: hom (BSUB_03444).
- L-Homoserine <=> L-Aspartate 4-semialdehyde. L-Homoserine + NADP+ <=> L-Aspartate 4-semialdehyde + NADPH + H+ (R01775, EC 1.1.1.3). Catalysed by homoserine dehydrogenase: hom.

## Modules complete in this genome
- Lysine biosynthesis, acetyl-DAP pathway, aspartate => lysine (M00525)
